A KEGG organism pathway
Organism: Burkholderia mallei 2000031063 (Prokaryotes > Bacteria > Betaproteobacteria > Burkholderia)
The steps and any description are KEGG's general ones. This genome's genes are matched to them by orthology.

## Reaction sequence 1
1) L-Valine <=> 3-Methyl-2-oxobutanoic acid. L-Valine + 2-Oxoglutarate <=> 3-Methyl-2-oxobutanoic acid + L-Glutamate (R01214, EC 2.6.1.42). Catalysed by branched-chain amino acid aminotransferase: DM57_2319.
2) 3-Methyl-2-oxobutanoic acid => 2-Dehydropantoate. 5,10-Methylenetetrahydrofolate + 3-Methyl-2-oxobutanoic acid + H2O <=> Tetrahydrofolate + 2-Dehydropantoate (R01226, EC 2.1.2.11). Catalysed by 3-methyl-2-oxobutanoate hydroxymethyltransferase: panB (DM57_1100).
3) 2-Dehydropantoate <=> (R)-Pantoate. (R)-Pantoate + NADP+ <=> 2-Dehydropantoate + NADPH + H+ (R02472, EC 1.1.1.169). Catalysed by 2-dehydropantoate 2-reductase: DM57_1038, DM57_2375, DM57_300.
4) New starting compound: L-Aspartate => beta-Alanine. L-Aspartate <=> beta-Alanine + CO2 (R00489, EC 4.1.1.11). Catalysed by aspartate 1-decarboxylase: DM57_2701.
5) (R)-Pantoate + beta-Alanine => Pantothenate. ATP + (R)-Pantoate + beta-Alanine <=> AMP + Diphosphate + Pantothenate (R02473, EC 6.3.2.1). Catalysed by pantoate--beta-alanine ligase: DM57_2702.

## Reaction sequence 2
1) Pantothenate => D-4'-Phosphopantothenate. ATP + Pantothenate <=> ADP + D-4'-Phosphopantothenate (R03018, EC 2.7.1.33). Catalysed by type III pantothenate kinase: DM57_2086.
2) D-4'-Phosphopantothenate => (R)-4'-Phosphopantothenoyl-L-cysteine. CTP + D-4'-Phosphopantothenate + L-Cysteine <=> CMP + Diphosphate + (R)-4'-Phosphopantothenoyl-L-cysteine (R04231, EC 6.3.2.5). Catalysed by phosphopantothenoylcysteine decarboxylase / phosphopantothenate---cysteine ligase: DM57_1021.
3) (R)-4'-Phosphopantothenoyl-L-cysteine => Pantetheine 4'-phosphate. (R)-4'-Phosphopantothenoyl-L-cysteine <=> Pantetheine 4'-phosphate + CO2 (R03269, EC 4.1.1.36). Catalysed by phosphopantothenoylcysteine decarboxylase / phosphopantothenate---cysteine ligase: DM57_1021.
4) Pantetheine 4'-phosphate <=> Dephospho-CoA. ATP + Pantetheine 4'-phosphate <=> Diphosphate + Dephospho-CoA (R03035, EC 2.7.7.3). Catalysed by pantetheine-phosphate adenylyltransferase: DM57_1783.
5) Dephospho-CoA => CoA. ATP + Dephospho-CoA <=> ADP + CoA (R00130, EC 2.7.1.24). Catalysed by dephospho-CoA kinase: DM57_1307.

## Further reactions
3-Aminopropanal => beta-Alanine. 3-Aminopropanal + NAD+ + H2O <=> beta-Alanine + NADH + H+ (R00904, EC 1.2.1.3). Catalysed by aldehyde dehydrogenase (NAD+): DM57_2731, DM57_3101.
CoA + Apo-[acyl-carrier protein] => Acyl-carrier protein + Adenosine 3',5'-bisphosphate. CoA + Apo-[acyl-carrier protein] <=> Adenosine 3',5'-bisphosphate + Acyl-carrier protein (R01625, EC 2.7.8.7, 2.7.8.-). Catalysed by holo-[acyl-carrier protein] synthase: DM57_2566; 4'-phosphopantetheinyl transferase: DM57_06080, DM57_2651.
Pyruvate => (S)-2-Acetolactate. (S)-2-Acetolactate + CO2 <=> 2 Pyruvate (R00226, EC 2.2.1.6). Catalysed by acetolactate synthase I/II/III large subunit: DM57_10400, DM57_14315, DM57_1667, DM57_650; acetolactate synthase I/III small subunit: DM57_649.
(S)-2-Acetolactate => (R)-2,3-Dihydroxy-3-methylbutanoate. (R)-2,3-Dihydroxy-3-methylbutanoate + NADP+ <=> (S)-2-Acetolactate + NADPH + H+ (R04439, EC 1.1.1.86). Catalysed by ketol-acid reductoisomerase: DM57_08620, DM57_648.
(R)-2,3-Dihydroxy-3-methylbutanoate => 3-Methyl-2-oxobutanoic acid. (R)-2,3-Dihydroxy-3-methylbutanoate <=> 3-Methyl-2-oxobutanoic acid + H2O (R04441, EC 4.2.1.9). Catalysed by dihydroxy-acid dehydratase: DM57_2680.
3-Ureidopropionate => beta-Alanine. 3-Ureidopropionate + H2O <=> beta-Alanine + CO2 + Ammonia (R00905, EC 3.5.1.6). Catalysed by beta-ureidopropionase / N-carbamoyl-L-amino-acid hydrolase: DM57_983.
Pantetheine => Pantetheine 4'-phosphate. ATP + Pantetheine <=> ADP + Pantetheine 4'-phosphate (R02971, EC 2.7.1.33). Catalysed by type III pantothenate kinase: DM57_2086.
N-((R)-Pantothenoyl)-L-cysteine => (R)-4'-Phosphopantothenoyl-L-cysteine. ATP + N-((R)-Pantothenoyl)-L-cysteine <=> ADP + (R)-4'-Phosphopantothenoyl-L-cysteine (R04391, EC 2.7.1.33). Catalysed by type III pantothenate kinase: DM57_2086.

Name of this pathway: Pantothenate and CoA biosynthesis - Burkholderia mallei 2000031063
KEGG pathway bmai00770
Class: Metabolism > Metabolism of cofactors and vitamins

## Modules complete in this genome
Valine/isoleucine biosynthesis, pyruvate => valine / 2-oxobutanoate => isoleucine (M00019)
Pantothenate biosynthesis, valine/L-aspartate => pantothenate (M00119)
Coenzyme A biosynthesis, pantothenate => CoA (M00120)
